Pathway: Biosynthesis of secondary metabolites - Staphylococcus ratti (part 2 of 2)
KEGG pathway srai01110
Organism: Staphylococcus ratti (Prokaryotes > Bacteria > Bacilli > Staphylococcus)
Projected from a reference pathway through KEGG orthologs, so not all of it need apply to this organism.

Further reactions
- trans,trans-Farnesyl diphosphate <=> all-trans-Heptaprenyl diphosphate. trans,trans-Farnesyl diphosphate + 4 Isopentenyl diphosphate <=> all-trans-Heptaprenyl diphosphate + 4 Diphosphate (R09247, EC 2.5.1.30). Catalysed by heptaprenyl diphosphate synthase component 1: LN051_06045; heptaprenyl diphosphate synthase component 2: LN051_06055.
- Acyl-carrier protein + Malonyl-CoA <=> Malonyl-[acyl-carrier protein]. Malonyl-CoA + Acyl-carrier protein <=> CoA + Malonyl-[acyl-carrier protein] (R01626, EC 2.3.1.39). Catalysed by [acyl-carrier-protein] S-malonyltransferase: fabD (LN051_07120).
- Acetyl-CoA <=> Malonyl-CoA. ATP + Acetyl-CoA + HCO3- <=> ADP + Orthophosphate + Malonyl-CoA (R00742, EC 6.4.1.2). Catalysed by acetyl-CoA carboxylase, biotin carboxylase subunit: LN051_05410, accC (LN051_05815); acetyl-CoA carboxylase carboxyl transferase subunit alpha: LN051_05010; acetyl-CoA carboxylase carboxyl transferase subunit beta: accD (LN051_05005); acetyl-CoA carboxylase biotin carboxyl carrier protein: LN051_05405, accB (LN051_05810).
- Acetaldehyde <=> Acetate. Acetaldehyde + NAD+ + H2O <=> Acetate + NADH + H+ (R00710, EC 1.2.1.3). Catalysed by aldehyde dehydrogenase (NAD+): LN051_03175.
- Acetate <=> Acetyl-CoA. ATP + Acetate + CoA <=> AMP + Diphosphate + Acetyl-CoA (R00235, EC 6.2.1.1). Catalysed by acetyl-CoA synthetase: LN051_00590, acsA (LN051_04845).
- Propanoyl-CoA + Acetyl-CoA <=> 2-Methylacetoacetyl-CoA. Propanoyl-CoA + Acetyl-CoA <=> CoA + 2-Methylacetoacetyl-CoA (R00927, EC 2.3.1.16). Catalysed by acetyl-CoA acyltransferase: LN051_00800.
- Malonyl-CoA <=> Dodecanoyl-[acyl-carrier protein]. Malonyl-CoA + Acetyl-CoA <=> Dodecanoyl-[acyl-carrier protein] (R11671). Catalysed by 3-oxoacyl-[acyl-carrier protein] reductase: LN051_06850, fabG (LN051_07115); enoyl-[acyl-carrier protein] reductase I: fabI (LN051_08230); [acyl-carrier-protein] S-malonyltransferase: fabD.
- Oxaloacetate <=> Phosphoenolpyruvate. ATP + Oxaloacetate <=> ADP + Phosphoenolpyruvate + CO2 (R00341, EC 4.1.1.49). Catalysed by phosphoenolpyruvate carboxykinase (ATP): pckA (LN051_04565).
- Phosphoenolpyruvate + Glycerone <=> Pyruvate + Glycerone phosphate (R01012, EC 2.7.1.121). Catalysed by phosphoenolpyruvate---glycerone phosphotransferase subunit DhaK: dhaK (LN051_01270).
- sn-Glycerol 1-phosphate <=> Heptaprenylglyceryl phosphate. sn-Glycerol 1-phosphate + all-trans-Heptaprenyl diphosphate <=> Heptaprenylglyceryl phosphate + Diphosphate (R12699, EC 2.5.1.-). Catalysed by heptaprenylglyceryl phosphate synthase: LN051_03800.
- Pyruvate <=> Phosphoenolpyruvate. ATP + Pyruvate <=> ADP + Phosphoenolpyruvate (R00200, EC 2.7.1.40). Catalysed by pyruvate kinase: pyk (LN051_05020).
- Pyruvate <=> Acetyl-CoA. Pyruvate + CoA + NAD+ <=> Acetyl-CoA + CO2 + NADH + H+ (R00209, EC 1.2.1.104). Catalysed by pyruvate dehydrogenase E1 component subunit alpha: pdhA (LN051_07730); pyruvate dehydrogenase E1 component subunit beta: LN051_07725; dihydrolipoyl dehydrogenase: lpdA; pyruvate dehydrogenase E2 component (dihydrolipoyllysine-residue acetyltransferase): LN051_07720.
- Pyruvate <=> Acetyl-CoA. 2 Reduced ferredoxin + Acetyl-CoA + CO2 + 2 H+ <=> 2 Oxidized ferredoxin + Pyruvate + CoA (R01196, EC 1.2.7.11). Catalysed by 2-oxoglutarate/2-oxoacid ferredoxin oxidoreductase subunit alpha: LN051_06795; 2-oxoglutarate/2-oxoacid ferredoxin oxidoreductase subunit beta: LN051_06790.
- L-Tyrosine <=> 3-(4-Hydroxyphenyl)pyruvate. L-Tyrosine + 2-Oxoglutarate <=> 3-(4-Hydroxyphenyl)pyruvate + L-Glutamate (R00734, EC 2.6.1.9). Catalysed by histidinol-phosphate aminotransferase: hisC.
- Dimethylallyl diphosphate <=> tRNA containing 6-isopentenyladenosine. Dimethylallyl diphosphate + tRNA adenine <=> Diphosphate + tRNA containing 6-isopentenyladenosine (R01122, EC 2.5.1.75). Catalysed by tRNA dimethylallyltransferase: miaA (LN051_06720).
- Dimethylallyl diphosphate <=> 1-Hydroxy-2-methyl-2-butenyl 4-diphosphate. Dimethylallyl diphosphate + 2 Oxidized ferredoxin + H2O <=> 1-Hydroxy-2-methyl-2-butenyl 4-diphosphate + 2 Reduced ferredoxin + 2 H+ (R08210, EC 1.17.7.4). Catalysed by 4-hydroxy-3-methylbut-2-en-1-yl diphosphate reductase: LN051_05630.
- 2-Oxoglutarate <=> Succinyl-CoA. 2 Reduced ferredoxin + Succinyl-CoA + CO2 + 2 H+ <=> 2 Oxidized ferredoxin + 2-Oxoglutarate + CoA (R01197, EC 1.2.7.11, 1.2.7.3). Catalysed by 2-oxoglutarate/2-oxoacid ferredoxin oxidoreductase subunit alpha: LN051_06795; 2-oxoglutarate/2-oxoacid ferredoxin oxidoreductase subunit beta: LN051_06790.
- 2-Oxoglutarate <=> Succinyl-CoA. 2-Oxoglutarate + CoA + NAD+ <=> Succinyl-CoA + CO2 + NADH + H+ (R08549, EC 1.2.1.105). Catalysed by 2-oxoglutarate dehydrogenase E1 component: LN051_06280; dihydrolipoyl dehydrogenase: lpdA; 2-oxoglutarate dehydrogenase E2 component (dihydrolipoamide succinyltransferase): sucB (LN051_06285).
- L-Glutamate <=> 2-Oxoglutarate. 2 L-Glutamate + NADP+ <=> L-Glutamine + 2-Oxoglutarate + NADPH + H+ (R00114, EC 1.4.1.13). Catalysed by glutamate synthase (NADPH) large chain: gltB (LN051_10730); glutamate synthase (NADPH) small chain: LN051_10725.
- Uroporphyrinogen I <=> Coproporphyrinogen I. Uroporphyrinogen I <=> Coproporphyrinogen I + 4 CO2 (R04972, EC 4.1.1.37). Catalysed by uroporphyrinogen decarboxylase: hemE.
- Coproporphyrinogen III <=> Coproporphyrin III. Coproporphyrinogen III + 3 Oxygen <=> Coproporphyrin III + 3 Hydrogen peroxide (R04178, EC 1.3.3.15). Catalysed by protoporphyrinogen/coproporphyrinogen III oxidase: LN051_04395.
- Heme <=> Heme O. Heme + H2O + trans,trans-Farnesyl diphosphate <=> Heme O + Diphosphate (R07411, EC 2.5.1.141). Catalysed by heme o synthase: cyoE (LN051_07615).
- Heme O <=> Heme A. Heme O + H2O + 2 Acceptor <=> Heme A + 2 Reduced acceptor (R07412, EC 1.17.99.9). Catalysed by heme a synthase: LN051_07620.
- Heme <=> 5-Oxo-delta-bilirubin. Heme + 5 Reduced acceptor + 4 Oxygen <=> 5-Oxo-delta-bilirubin + Fe2+ + Formaldehyde + 5 Acceptor + 4 H2O (R10468, EC 1.14.99.48). Catalysed by heme oxygenase (staphylobilin-producing): LN051_11000.
- 3-Phospho-D-glycerate <=> 3-Phospho-D-glyceroyl phosphate. ATP + 3-Phospho-D-glycerate <=> ADP + 3-Phospho-D-glyceroyl phosphate (R01512, EC 2.7.2.3). Catalysed by phosphoglycerate kinase: LN051_08810.
- 3-Phospho-D-glycerate <=> 3-Phosphonooxypyruvate. 3-Phospho-D-glycerate + NAD+ <=> 3-Phosphonooxypyruvate + NADH + H+ (R01513, EC 1.1.1.95). Catalysed by D-3-phosphoglycerate dehydrogenase / 2-oxoglutarate reductase: serA (LN051_04880).
- L-Serine <=> Pyruvate. L-Serine <=> Pyruvate + Ammonia (R00220, EC 4.3.1.17, 4.3.1.19). Catalysed by L-serine dehydratase: sdaAA (LN051_01850), sdaAB (LN051_01855), sdaAA (LN051_07145), sdaAB (LN051_07150); threonine dehydratase: ilvA (LN051_03490).
- L-Cystathionine <=> L-Cysteine. L-Cystathionine + H2O <=> L-Cysteine + Ammonia + 2-Oxobutanoate (R01001, EC 4.4.1.1). Catalysed by cystathionine gamma-lyase / homocysteine desulfhydrase: LN051_10780.
- L-Cystathionine <=> L-Homocysteine. L-Cystathionine + H2O <=> L-Homocysteine + Ammonia + Pyruvate (R01286, EC 4.4.1.13). Catalysed by cysteine-S-conjugate beta-lyase: LN051_11245.
- L-Homocysteine <=> L-Methionine. 5-Methyltetrahydrofolate + L-Homocysteine <=> Tetrahydrofolate + L-Methionine (R00946, EC 2.1.1.13). Catalysed by methionine synthase / methylenetetrahydrofolate reductase (NADH): LN051_11250.
- 2-(2'-Methylthio)ethylmalic acid <=> 3-(2'-Methylthio)ethylmalic acid (R08620, EC 4.2.1.170). Catalysed by 3-isopropylmalate/(R)-2-methylmalate dehydratase large subunit: leuC.
- 2-Oxo-5-methylthiopentanoic acid <=> Homomethionine. 2-Oxo-5-methylthiopentanoic acid + L-Amino acid <=> Homomethionine + 2-Oxo acid (R08622, EC 2.6.1.-). Catalysed by branched-chain amino acid aminotransferase: LN051_10200.
- L-Homocysteine <=> L-Methionine. 5-Methyltetrahydropteroyltri-L-glutamate + L-Homocysteine <=> Tetrahydropteroyltri-L-glutamate + L-Methionine (R04405, EC 2.1.1.14). Catalysed by 5-methyltetrahydropteroyltriglutamate--homocysteine methyltransferase: metE (LN051_11255).
- D-Glycerate <=> 2-Phospho-D-glycerate. D-Glycerate + ATP <=> 2-Phospho-D-glycerate + ADP (R08572, EC 2.7.1.165). Catalysed by glycerate 2-kinase: LN051_01795, LN051_09320, LN051_11190.
- 2-Phospho-D-glycerate <=> Phosphoenolpyruvate. 2-Phospho-D-glycerate <=> Phosphoenolpyruvate + H2O (R00658, EC 4.2.1.11). Catalysed by enolase 1/2/3: eno (LN051_08795).
- 2-Phospho-D-glycerate <=> 3-Phospho-D-glycerate (R01518, EC 5.4.2.11, 5.4.2.12). Catalysed by 2,3-bisphosphoglycerate-dependent phosphoglycerate mutase: LN051_05425; 2,3-bisphosphoglycerate-independent phosphoglycerate mutase: gpmI (LN051_08800).
- Ammonia <=> Carbamoyl phosphate. ATP + Ammonia + HCO3- <=> ADP + Carbamoyl phosphate + H2O (R00150, EC 2.7.2.2). Catalysed by carbamate kinase: arcC (LN051_00435).
- Ammonia <=> L-Glutamine. L-Glutamine + H2O <=> L-Glutamate + Ammonia (R00256, EC 3.5.1.2, 6.3.5.5). Catalysed by carbamoyl-phosphate synthase large subunit: carB; carbamoyl-phosphate synthase small subunit: LN051_07285; phosphoribosylformylglycinamidine synthase subunit PurQ / glutaminase: purQ (LN051_07855).
- L-Proline <=> (S)-1-Pyrroline-5-carboxylate. L-Proline + NAD+ <=> (S)-1-Pyrroline-5-carboxylate + NADH + H+ (R01248, EC 1.5.1.2). Catalysed by pyrroline-5-carboxylate reductase: proC (LN051_05930).
- L-Proline <=> (S)-1-Pyrroline-5-carboxylate. L-Proline + NADP+ <=> (S)-1-Pyrroline-5-carboxylate + NADPH + H+ (R01251, EC 1.5.1.2). Catalysed by pyrroline-5-carboxylate reductase: proC.
- L-Proline <=> (S)-1-Pyrroline-5-carboxylate. L-Proline + Quinone <=> (S)-1-Pyrroline-5-carboxylate + Hydroquinone (R01253, EC 1.5.5.2). Catalysed by proline dehydrogenase: LN051_04685.
- ATP + Glycerol <=> ADP + sn-Glycerol 3-phosphate (R00847, EC 2.7.1.30). Catalysed by glycerol kinase: glpK (LN051_06740).
- Links D-Glyceraldehyde and D-Glycerate. D-Glyceraldehyde + NAD+ + H2O <=> D-Glycerate + NADH + H+ (R01752, EC 1.2.1.3). Catalysed by aldehyde dehydrogenase (NAD+): LN051_03175.
- Links Triacylglycerol and 1,2-Diacyl-sn-glycerol. Triacylglycerol + H2O <=> 1,2-Diacyl-sn-glycerol + Fatty acid (R02250, EC 3.1.1.3). Catalysed by triacylglycerol lipase: LN051_01425.
- Phosphatidate <=> CDP-diacylglycerol. CTP + Phosphatidate <=> Diphosphate + CDP-diacylglycerol (R01799, EC 2.7.7.41). Catalysed by phosphatidate cytidylyltransferase: LN051_02855, LN051_06960.
- Phosphatidate <=> 1-Acyl-sn-glycerol 3-phosphate. Phosphatidate + CoA <=> 1-Acyl-sn-glycerol 3-phosphate + Acyl-CoA (R02241, EC 2.3.1.51). Catalysed by 1-acyl-sn-glycerol-3-phosphate acyltransferase: LN051_04870.
- Phosphatidylcholine <=> 1,2-Diacyl-sn-glycerol. Phosphatidylcholine + H2O <=> 1,2-Diacyl-sn-glycerol + Choline phosphate (R01312, EC 3.1.4.3). Catalysed by phospholipase C: sph (LN051_01075).
- 1,2-Diacyl-sn-glycerol <=> Phosphatidate. ATP + 1,2-Diacyl-sn-glycerol <=> ADP + Phosphatidate (R02240, EC 2.7.1.107). Catalysed by diacylglycerol kinase (ATP): LN051_03840.
- Phosphatidylethanolamine <=> 1,2-Diacyl-sn-glycerol. Phosphatidylethanolamine + H2O <=> 1,2-Diacyl-sn-glycerol + Ethanolamine phosphate (R02052, EC 3.1.4.3). Catalysed by phospholipase C: sph.
- ADP <=> ATP. ATP + NDP <=> ADP + Nucleoside triphosphate (R00331, EC 2.7.4.6). Catalysed by nucleoside-diphosphate kinase: ndk (LN051_06060).
- L-Ornithine <=> L-Glutamate 5-semialdehyde. L-Ornithine + 2-Oxoglutarate <=> L-Glutamate 5-semialdehyde + L-Glutamate (R00667, EC 2.6.1.13). Catalysed by ornithine--oxo-acid transaminase: LN051_08450.
- sn-Glycerol 3-phosphate <=> Glycerone phosphate. sn-Glycerol 3-phosphate + NAD+ <=> Glycerone phosphate + NADH + H+ (R00842, EC 1.1.1.94). Catalysed by glycerol-3-phosphate dehydrogenase (NAD(P)+): LN051_06035.
- sn-Glycerol 3-phosphate <=> Glycerone phosphate. sn-Glycerol 3-phosphate + NADP+ <=> Glycerone phosphate + NADPH + H+ (R00844, EC 1.1.1.94). Catalysed by glycerol-3-phosphate dehydrogenase (NAD(P)+): LN051_06035.
- sn-Glycerol 3-phosphate <=> Glycerone phosphate. sn-Glycerol 3-phosphate + FAD <=> Glycerone phosphate + FADH2 (R00848, EC 1.1.5.3). Catalysed by glycerol-3-phosphate dehydrogenase: LN051_06735.
- sn-Glycerol 3-phosphate <=> 1-Acyl-sn-glycerol 3-phosphate. Acyl phosphate + sn-Glycerol 3-phosphate <=> 1-Acyl-sn-glycerol 3-phosphate + Orthophosphate (R12241, EC 2.3.1.275). Catalysed by acyl phosphate:glycerol-3-phosphate acyltransferase: plsY (LN051_06475).
- D-Ribulose 5-phosphate <=> D-Xylulose 5-phosphate (R01529, EC 5.1.3.1). Catalysed by ribulose-phosphate 3-epimerase: rpe (LN051_07175).
- 2-Polyprenyl-6-methoxy-1,4-benzoquinone <=> 2-Polyprenyl-3-methyl-6-methoxy-1,4-benzoquinone. 2-Polyprenyl-6-methoxy-1,4-benzoquinone + S-Adenosyl-L-methionine <=> 2-Polyprenyl-3-methyl-6-methoxy-1,4-benzoquinone + S-Adenosyl-L-homocysteine (R08774). Catalysed by demethylmenaquinone methyltransferase / 2-methoxy-6-polyprenyl-1,4-benzoquinol methylase: LN051_06050.
- D-Fructose 6-phosphate <=> D-Fructose 1,6-bisphosphate. ATP + D-Fructose 6-phosphate <=> ADP + D-Fructose 1,6-bisphosphate (R00756, EC 2.7.1.11). Catalysed by 6-phosphofructokinase 1: pfkA (LN051_05015).
- D-Fructose 1,6-bisphosphate <=> Glycerone phosphate + D-Glyceraldehyde 3-phosphate (R01068, EC 4.1.2.13). Catalysed by fructose-bisphosphate aldolase, class I: LN051_00930; fructose-bisphosphate aldolase, class II: LN051_03160.
- D-Glyceraldehyde 3-phosphate <=> Glycerone phosphate (R01015, EC 5.3.1.1). Catalysed by triosephosphate isomerase (TIM): tpiA (LN051_08805).
- D-Glyceraldehyde 3-phosphate <=> 3-Phospho-D-glyceroyl phosphate. D-Glyceraldehyde 3-phosphate + Orthophosphate + NAD+ <=> 3-Phospho-D-glyceroyl phosphate + NADH + H+ (R01061, EC 1.2.1.12, 1.2.1.59). Catalysed by glyceraldehyde 3-phosphate dehydrogenase (phosphorylating): gap (LN051_08815); glyceraldehyde-3-phosphate dehydrogenase (NAD(P)+) (phosphorylating): LN051_05060.
- D-Glyceraldehyde 3-phosphate <=> 3-Phospho-D-glyceroyl phosphate. D-Glyceraldehyde 3-phosphate + Orthophosphate + NADP+ <=> 3-Phospho-D-glyceroyl phosphate + NADPH + H+ (R01063, EC 1.2.1.59). Catalysed by glyceraldehyde-3-phosphate dehydrogenase (NAD(P)+) (phosphorylating): LN051_05060.
- D-Glyceraldehyde 3-phosphate + D-Fructose 6-phosphate <=> D-Erythrose 4-phosphate + D-Xylulose 5-phosphate. D-Fructose 6-phosphate + D-Glyceraldehyde 3-phosphate <=> D-Erythrose 4-phosphate + D-Xylulose 5-phosphate (R01067, EC 2.2.1.1). Catalysed by transketolase: tkt (LN051_06535).
- D-Glyceraldehyde 3-phosphate + Sedoheptulose 7-phosphate <=> D-Xylulose 5-phosphate + D-Ribose 5-phosphate. Sedoheptulose 7-phosphate + D-Glyceraldehyde 3-phosphate <=> D-Ribose 5-phosphate + D-Xylulose 5-phosphate (R01641, EC 2.2.1.1). Catalysed by transketolase: tkt.
- D-Ribose 5-phosphate <=> 5-Phospho-alpha-D-ribose 1-diphosphate. ATP + D-Ribose 5-phosphate <=> AMP + 5-Phospho-alpha-D-ribose 1-diphosphate (R01049, EC 2.7.6.1). Catalysed by ribose-phosphate pyrophosphokinase: LN051_10565.
- D-Glyceraldehyde 3-phosphate + Sedoheptulose 7-phosphate <=> D-Erythrose 4-phosphate + D-Fructose 6-phosphate. Sedoheptulose 7-phosphate + D-Glyceraldehyde 3-phosphate <=> D-Erythrose 4-phosphate + D-Fructose 6-phosphate (R08575, EC 2.2.1.2). Catalysed by transaldolase: LN051_04595.
- D-Fructose 6-phosphate <=> D-Fructose 1,6-bisphosphate. D-Fructose 1,6-bisphosphate + H2O <=> D-Fructose 6-phosphate + Orthophosphate (R00762, EC 3.1.3.11). Catalysed by fructose-1,6-bisphosphatase III: LN051_01775.
- 2-Oxoadipate <=> Glutaryl-CoA. 2-Oxoadipate + CoA + NAD+ <=> Glutaryl-CoA + CO2 + NADH + H+ (R01933, EC 1.2.1.-). Catalysed by dihydrolipoyl dehydrogenase: lpdA; 2-oxoglutarate dehydrogenase E2 component (dihydrolipoamide succinyltransferase): sucB.
- Glutaryl-CoA <=> Crotonoyl-CoA. Glutaryl-CoA + Electron-transferring flavoprotein <=> Crotonoyl-CoA + Reduced electron-transferring flavoprotein + CO2 (R02488, EC 1.3.8.6). Catalysed by glutaryl-CoA dehydrogenase: LN051_00810.
- Indole <=> L-Tryptophan. L-Serine + Indole <=> L-Tryptophan + H2O (R00674, EC 4.2.1.20). Catalysed by tryptophan synthase alpha chain: trpA; tryptophan synthase beta chain: trpB.
- 2,3,4,5-Tetrahydrodipicolinate <=> N-Acetyl-L-2-amino-6-oxopimelate. 2,3,4,5-Tetrahydrodipicolinate + Acetyl-CoA + H2O <=> N-Acetyl-L-2-amino-6-oxopimelate + CoA (R04364, EC 2.3.1.89). Catalysed by tetrahydrodipicolinate N-acetyltransferase: dapD (LN051_06355).
- L-Arginine <=> Urea + L-Ornithine. L-Arginine + H2O <=> L-Ornithine + Urea (R00551, EC 3.5.3.1). Catalysed by arginase: rocF (LN051_03025).
- L-Arginine <=> L-Citrulline. L-Arginine + H2O <=> L-Citrulline + Ammonia (R00552, EC 3.5.3.6). Catalysed by arginine deiminase: arcA (LN051_00450).
- Prephenate <=> 3-(4-Hydroxyphenyl)pyruvate. Prephenate + NAD+ <=> 3-(4-Hydroxyphenyl)pyruvate + CO2 + NADH + H+ (R01728, EC 1.3.1.12). Catalysed by prephenate dehydrogenase: LN051_06410.
- Isocitrate <=> Oxalosuccinate. Isocitrate + NADP+ <=> Oxalosuccinate + NADPH + H+ (R01899, EC 1.1.1.42). Catalysed by isocitrate dehydrogenase: icd (LN051_05030).
- Oxalosuccinate <=> 2-Oxoglutarate. Oxalosuccinate <=> 2-Oxoglutarate + CO2 (R00268, EC 1.1.1.42). Catalysed by isocitrate dehydrogenase: icd.
- (S)-Malate <=> Oxaloacetate. (S)-Malate + Quinone <=> Oxaloacetate + Hydroquinone (R00361, EC 1.1.5.4). Catalysed by malate dehydrogenase (quinone): mqo (LN051_00470), mqo (LN051_02065).
- (S)-Malate <=> Fumarate. (S)-Malate <=> Fumarate + H2O (R01082, EC 4.2.1.2). Catalysed by fumarate hydratase, class II: fumC (LN051_04235).
- D-Glucose 1-phosphate <=> alpha-D-Glucose 6-phosphate (R00959, EC 5.4.2.2). Catalysed by phosphoglucomutase: LN051_07975.
- alpha-D-Glucose 6-phosphate <=> beta-D-Glucose 6-phosphate (R02739, EC 5.3.1.9). Catalysed by glucose-6-phosphate isomerase: LN051_08420.
- beta-D-Glucose 6-phosphate <=> D-Glucono-1,5-lactone 6-phosphate. beta-D-Glucose 6-phosphate + NADP+ <=> D-Glucono-1,5-lactone 6-phosphate + NADPH + H+ (R02736, EC 1.1.1.363, 1.1.1.49). Catalysed by glucose-6-phosphate 1-dehydrogenase: zwf (LN051_05920).
- D-Glucono-1,5-lactone 6-phosphate <=> 6-Phospho-D-gluconate. D-Glucono-1,5-lactone 6-phosphate + H2O <=> 6-Phospho-D-gluconate (R02035, EC 3.1.1.31). Catalysed by 6-phosphogluconolactonase: LN051_03730.
- 6-Phospho-D-gluconate <=> D-Ribulose 5-phosphate. 6-Phospho-D-gluconate + NADP+ <=> D-Ribulose 5-phosphate + CO2 + NADPH + H+ (R01528, EC 1.1.1.44). Catalysed by 6-phosphogluconate dehydrogenase: gndA (LN051_05910).
- 6-Phospho-D-gluconate <=> D-Ribulose 5-phosphate. 6-Phospho-D-gluconate + NAD+ <=> D-Ribulose 5-phosphate + CO2 + NADH + H+ (R10221, EC 1.1.1.343). Catalysed by 6-phosphogluconate dehydrogenase: gndA.
- beta-D-Glucose 6-phosphate <=> D-Glucono-1,5-lactone 6-phosphate. beta-D-Glucose 6-phosphate + NAD+ <=> D-Glucono-1,5-lactone 6-phosphate + NADH + H+ (R10907, EC 1.1.1.363). Catalysed by glucose-6-phosphate 1-dehydrogenase: zwf.
- alpha-D-Glucose 6-phosphate <=> beta-D-Fructose 6-phosphate (R02740, EC 5.3.1.9). Catalysed by glucose-6-phosphate isomerase: LN051_08420.
- alpha-D-Glucose 6-phosphate <=> D-Fructose 6-phosphate (R13199, EC 5.3.1.9). Catalysed by glucose-6-phosphate isomerase: LN051_08420.
- D-Glucose 1-phosphate <=> D-Glucose 6-phosphate (R08639, EC 5.4.2.2). Catalysed by phosphoglucomutase: LN051_07975.
- D-Glucose 6-phosphate <=> D-Glucose. ATP + D-Glucose <=> ADP + D-Glucose 6-phosphate (R00299, EC 2.7.1.2). Catalysed by glucokinase: LN051_05725.
- D-Gluconic acid <=> 6-Phospho-D-gluconate. ATP + D-Gluconic acid <=> ADP + 6-Phospho-D-gluconate (R01737, EC 2.7.1.12). Catalysed by gluconokinase: gntK (LN051_03680).
- D-Glucose 6-phosphate <=> D-Fructose 6-phosphate (R00771, EC 5.3.1.9). Catalysed by glucose-6-phosphate isomerase: LN051_08420.
- 1D-myo-Inositol 3-phosphate <=> myo-Inositol. 1D-myo-Inositol 3-phosphate + H2O <=> myo-Inositol + Orthophosphate (R01187, EC 3.1.3.25). Catalysed by myo-inositol-1(or 4)-monophosphatase: LN051_02350, LN051_07665.
- L-Homoserine <=> O-Succinyl-L-homoserine. Succinyl-CoA + L-Homoserine <=> CoA + O-Succinyl-L-homoserine (R01777, EC 2.3.1.46). Catalysed by homoserine O-acetyltransferase/O-succinyltransferase: LN051_00065.
- O-Succinyl-L-homoserine <=> Succinate + L-Cystathionine. O-Succinyl-L-homoserine + L-Cysteine <=> L-Cystathionine + Succinate (R03260, EC 2.5.1.48). Catalysed by cystathionine gamma-synthase: LN051_11240.
- Succinate <=> Succinyl-CoA. ATP + Succinate + CoA <=> ADP + Orthophosphate + Succinyl-CoA (R00405, EC 6.2.1.5). Catalysed by succinyl-CoA synthetase alpha subunit: sucD (LN051_07025); succinyl-CoA synthetase beta subunit: sucC (LN051_07030).
- Succinate <=> Fumarate. Quinone + Succinate <=> Hydroquinone + Fumarate (R02164, EC 1.3.5.1). Catalysed by succinate dehydrogenase flavoprotein subunit: sdhA (LN051_07500); succinate dehydrogenase iron-sulfur subunit: sdhB (LN051_07495); succinate dehydrogenase cytochrome b subunit: LN051_07505.
- L-Threonine <=> 2-Oxobutanoate. L-Threonine <=> 2-Oxobutanoate + Ammonia (R00996, EC 4.3.1.19). Catalysed by threonine dehydratase: ilvA.
- Fe-coproporphyrin III <=> Coproporphyrin III. Fe-coproporphyrin III + 2 H+ <=> Coproporphyrin III + Fe2+ (R11329, EC 4.99.1.9). Catalysed by protoporphyrin/coproporphyrin ferrochelatase: hemH.
- Aminofructose 6-phosphate <=> Iminoerythrose 4-phosphate. Aminofructose 6-phosphate + D-Ribose 5-phosphate <=> Iminoerythrose 4-phosphate + Sedoheptulose 7-phosphate (R06590, EC 2.2.1.1). Catalysed by transketolase: tkt.
- 4,4'-Diapolycopenedial <=> 4,4'-Diapolycopene-4,4'-dioate. 4,4'-Diapolycopenedial + 2 H2O + 2 Acceptor <=> 4,4'-Diapolycopene-4,4'-dioate + 2 Reduced acceptor (R11914, EC 1.2.99.10). Catalysed by 4,4'-diapolycopenoate synthase / 4,4'-diaponeurosporenal dehydrogenase: LN051_03735.
- AMP <=> ADP. ATP + AMP <=> 2 ADP (R00127, EC 2.7.4.3). Catalysed by adenylate kinase: LN051_02720.
- IMP <=> 1-(5'-Phosphoribosyl)-5-formamido-4-imidazolecarboxamide. IMP + H2O <=> 1-(5'-Phosphoribosyl)-5-formamido-4-imidazolecarboxamide (R01127, EC 3.5.4.10). Catalysed by phosphoribosylaminoimidazolecarboxamide formyltransferase / IMP cyclohydrolase: purH (LN051_07830).
- IMP <=> Xanthosine 5'-phosphate. IMP + NAD+ + H2O <=> Xanthosine 5'-phosphate + NADH + H+ (R01130, EC 1.1.1.205). Catalysed by IMP dehydrogenase: guaB (LN051_11085).
- Xanthosine 5'-phosphate <=> Xanthine. Xanthosine 5'-phosphate + Diphosphate <=> Xanthine + 5-Phospho-alpha-D-ribose 1-diphosphate (R02142, EC 2.4.2.22, 2.4.2.8). Catalysed by hypoxanthine phosphoribosyltransferase: hpt (LN051_10515); xanthine phosphoribosyltransferase: xpt (LN051_11095).
- Xanthosine <=> Xanthine. Xanthosine + Orthophosphate <=> Xanthine + alpha-D-Ribose 1-phosphate (R02297, EC 2.4.2.1). Catalysed by purine-nucleoside phosphorylase: deoD (LN051_03095).
- L-Asparagine <=> L-Aspartate. L-Asparagine + H2O <=> L-Aspartate + Ammonia (R00485, EC 3.5.1.1). Catalysed by L-asparaginase: LN051_06015.
- Sulfate <=> Adenylyl sulfate. ATP + Sulfate <=> Diphosphate + Adenylyl sulfate (R00529, EC 2.7.7.4). Catalysed by sulfate adenylyltransferase: sat (LN051_01240).
- (S)-Lactate <=> Pyruvate. (S)-Lactate + NAD+ <=> Pyruvate + NADH + H+ (R00703, EC 1.1.1.27). Catalysed by L-lactate dehydrogenase: LN051_00290, LN051_04700.
- Ethanol <=> Acetaldehyde. Ethanol + NAD+ <=> Acetaldehyde + NADH + H+ (R00754, EC 1.1.1.1). Catalysed by alcohol dehydrogenase: LN051_02040.
- 5-Phosphoribosylamine <=> 5-Phospho-alpha-D-ribose 1-diphosphate. 5-Phosphoribosylamine + Diphosphate + L-Glutamate <=> L-Glutamine + 5-Phospho-alpha-D-ribose 1-diphosphate + H2O (R01072, EC 2.4.2.14). Catalysed by amidophosphoribosyltransferase: purF (LN051_07845).
- L-Leucine <=> 4-Methyl-2-oxopentanoate. L-Leucine + 2-Oxoglutarate <=> 4-Methyl-2-oxopentanoate + L-Glutamate (R01090, EC 2.6.1.42). Catalysed by branched-chain amino acid aminotransferase: LN051_10200.
- beta-D-Glucose <=> beta-D-Glucose 6-phosphate. ATP + beta-D-Glucose <=> ADP + beta-D-Glucose 6-phosphate (R01600, EC 2.7.1.2). Catalysed by glucokinase: LN051_05725.
- Apo-[acyl-carrier protein] <=> Acyl-carrier protein. CoA + Apo-[acyl-carrier protein] <=> Adenosine 3',5'-bisphosphate + Acyl-carrier protein (R01625, EC 2.7.8.7). Catalysed by holo-[acyl-carrier protein] synthase: acpS (LN051_03415).
- alpha-D-Glucose <=> alpha-D-Glucose 6-phosphate. ATP + alpha-D-Glucose <=> ADP + alpha-D-Glucose 6-phosphate (R01786, EC 2.7.1.2). Catalysed by glucokinase: LN051_05725.
- Bilirubin beta-diglucuronide <=> D-Urobilinogen. Bilirubin beta-diglucuronide + 2 H2O + 3 Reduced acceptor <=> D-Urobilinogen + 2 D-Glucuronate + 3 Acceptor (R04979, EC 3.2.1.31). Catalysed by beta-glucuronidase: uidA (LN051_00680).
- Links (S)-2-Methylbutanoyl-CoA and CoA. (S)-2-Methylbutanoyl-CoA + Enzyme N6-(dihydrolipoyl)lysine <=> CoA + [Dihydrolipoyllysine-residue (2-methylpropanoyl)transferase] S-(2-methylbutanoyl)dihydrolipoyllysine (R03174, EC 2.3.1.168). Catalysed by 2-oxoisovalerate dehydrogenase E2 component (dihydrolipoyl transacylase): LN051_05885.
- 5-Phosphoribosylamine <=> 5'-Phosphoribosylglycinamide. ATP + 5-Phosphoribosylamine + Glycine <=> ADP + Orthophosphate + 5'-Phosphoribosylglycinamide (R04144, EC 6.3.4.13). Catalysed by phosphoribosylamine---glycine ligase: purD (LN051_07825).
- 5'-Phosphoribosylglycinamide <=> 5'-Phosphoribosyl-N-formylglycinamide. 10-Formyltetrahydrofolate + 5'-Phosphoribosylglycinamide <=> Tetrahydrofolate + 5'-Phosphoribosyl-N-formylglycinamide (R04325, EC 2.1.2.2). Catalysed by phosphoribosylglycinamide formyltransferase 1: purN (LN051_07835).
- 5'-Phosphoribosyl-N-formylglycinamide <=> 2-(Formamido)-N1-(5'-phosphoribosyl)acetamidine. ATP + 5'-Phosphoribosyl-N-formylglycinamide + L-Glutamine + H2O <=> ADP + Orthophosphate + 2-(Formamido)-N1-(5'-phosphoribosyl)acetamidine + L-Glutamate (R04463, EC 6.3.5.3). Catalysed by phosphoribosylformylglycinamidine synthase subunit PurS: purS (LN051_07860); phosphoribosylformylglycinamidine synthase subunit PurQ / glutaminase: purQ; phosphoribosylformylglycinamidine synthase subunit PurL: purL (LN051_07850).
- 2-(Formamido)-N1-(5'-phosphoribosyl)acetamidine <=> Aminoimidazole ribotide. ATP + 2-(Formamido)-N1-(5'-phosphoribosyl)acetamidine <=> ADP + Orthophosphate + Aminoimidazole ribotide (R04208, EC 6.3.3.1). Catalysed by phosphoribosylformylglycinamidine cyclo-ligase: purM (LN051_07840).
- Aminoimidazole ribotide <=> 5-Carboxyamino-1-(5-phospho-D-ribosyl)imidazole. ATP + Aminoimidazole ribotide + HCO3- <=> ADP + Orthophosphate + 5-Carboxyamino-1-(5-phospho-D-ribosyl)imidazole (R07404, EC 6.3.4.18). Catalysed by 5-(carboxyamino)imidazole ribonucleotide synthase: purK (LN051_07870).
- 5-Carboxyamino-1-(5-phospho-D-ribosyl)imidazole <=> 1-(5-Phospho-D-ribosyl)-5-amino-4-imidazolecarboxylate (R07405, EC 5.4.99.18). Catalysed by 5-(carboxyamino)imidazole ribonucleotide mutase: purE (LN051_07875).
- 1-(5-Phospho-D-ribosyl)-5-amino-4-imidazolecarboxylate <=> 1-(5'-Phosphoribosyl)-5-amino-4-(N-succinocarboxamide)-imidazole. ATP + 1-(5-Phospho-D-ribosyl)-5-amino-4-imidazolecarboxylate + L-Aspartate <=> ADP + Orthophosphate + 1-(5'-Phosphoribosyl)-5-amino-4-(N-succinocarboxamide)-imidazole (R04591, EC 6.3.2.6). Catalysed by phosphoribosylaminoimidazole-succinocarboxamide synthase: LN051_07865.
- 1-(5'-Phosphoribosyl)-5-amino-4-(N-succinocarboxamide)-imidazole <=> 1-(5'-Phosphoribosyl)-5-amino-4-imidazolecarboxamide. 1-(5'-Phosphoribosyl)-5-amino-4-(N-succinocarboxamide)-imidazole <=> Fumarate + 1-(5'-Phosphoribosyl)-5-amino-4-imidazolecarboxamide (R04559, EC 4.3.2.2). Catalysed by adenylosuccinate lyase: purB (LN051_03790).
- 1-(5'-Phosphoribosyl)-5-amino-4-imidazolecarboxamide <=> 1-(5'-Phosphoribosyl)-5-formamido-4-imidazolecarboxamide. 10-Formyltetrahydrofolate + 1-(5'-Phosphoribosyl)-5-amino-4-imidazolecarboxamide <=> Tetrahydrofolate + 1-(5'-Phosphoribosyl)-5-formamido-4-imidazolecarboxamide (R04560, EC 2.1.2.3). Catalysed by phosphoribosylaminoimidazolecarboxamide formyltransferase / IMP cyclohydrolase: purH.
- N6-Acetyl-LL-2,6-diaminoheptanedioate <=> N-Acetyl-L-2-amino-6-oxopimelate. N6-Acetyl-LL-2,6-diaminoheptanedioate + 2-Oxoglutarate <=> N-Acetyl-L-2-amino-6-oxopimelate + L-Glutamate (R04467, EC 2.6.1.-). Catalysed by aminotransferase: LN051_08005.
- 2-Octaprenyl-6-methoxy-1,4-benzoquinone <=> 2-Octaprenyl-3-methyl-6-methoxy-1,4-benzoquinone. 2-Octaprenyl-6-methoxy-1,4-benzoquinone + S-Adenosyl-L-methionine <=> 2-Octaprenyl-3-methyl-6-methoxy-1,4-benzoquinone + S-Adenosyl-L-homocysteine (R04990). Catalysed by demethylmenaquinone methyltransferase / 2-methoxy-6-polyprenyl-1,4-benzoquinol methylase: LN051_06050.
- UDP-glucose <=> D-Glucose 1-phosphate. UTP + D-Glucose 1-phosphate <=> Diphosphate + UDP-glucose (R00289, EC 2.7.7.9). Catalysed by UTP--glucose-1-phosphate uridylyltransferase: galU (LN051_01995).
- D-Fructose <=> D-Fructose 6-phosphate. ATP + D-Fructose <=> ADP + D-Fructose 6-phosphate (R00760, EC 2.7.1.4). Catalysed by fructokinase: LN051_06560.
- Sucrose <=> D-Fructose. Sucrose + H2O <=> D-Fructose + D-Glucose (R00801, EC 3.2.1.26). Catalysed by beta-fructofuranosidase: LN051_03580.
- (S)-3-Methyl-2-oxopentanoic acid + Enzyme N6-(lipoyl)lysine <=> [Dihydrolipoyllysine-residue (2-methylpropanoyl)transferase] S-(2-methylbutanoyl)dihydrolipoyllysine + CO2 (R04225, EC 1.2.4.4). Catalysed by 2-oxoisovalerate dehydrogenase E1 component subunit alpha: LN051_05875; 2-oxoisovalerate dehydrogenase E1 component subunit beta: LN051_05880.
- Enzyme N6-(dihydrolipoyl)lysine + NAD+ <=> Enzyme N6-(lipoyl)lysine + NADH + H+ (R07618, EC 1.8.1.4). Catalysed by dihydrolipoyl dehydrogenase: lpdA.
- Sinigrin-6-phosphate + H2O <=> Allyl isothiocyanate + Sulfate + D-Glucose 6-phosphate (R13792, EC 3.2.1.86). Catalysed by 6-phospho-beta-glucosidase: LN051_00350.

Other genes on the map
- LN051_03765: nitric oxide synthase oxygenase [K00491; EC 1.14.14.47]
- ppdK (LN051_10810): pyruvate, phosphate dikinase [K01006; EC 2.7.9.1]
- plsX (LN051_07125): phosphate acyltransferase PlsX [K03621; EC 2.3.1.274]
- LN051_08910: glucosaminidase domain-containing protein [K23989; EC 3.2.1.96]

Modules complete in this genome
- Valine/isoleucine biosynthesis, pyruvate => valine / 2-oxobutanoate => isoleucine (M00019)
- Cysteine biosynthesis, serine => cysteine (M00021)
- Tryptophan biosynthesis, chorismate => tryptophan (M00023)
- Riboflavin biosynthesis, plants and bacteria, GTP => riboflavin/FMN/FAD (M00125)
- C10-C20 isoprenoid biosynthesis, bacteria (M00364)
- Menaquinone biosynthesis, chorismate (+ polyprenyl-PP) => menaquinol (M00116)
- Pantothenate biosynthesis, valine/L-aspartate => pantothenate (M00119)
- Threonine biosynthesis, aspartate => homoserine => threonine (M00018)
- C5 isoprenoid biosynthesis, non-mevalonate pathway (M00096)
- Leucine biosynthesis, 2-oxoisovalerate => 2-oxoisocaproate (M00432)
- Staphyloferrin B biosynthesis, L-serine => staphyloferrin B (M00875)
- Staphyloferrin A biosynthesis, L-ornithine => staphyloferrin A (M00876)

Related pathways
- Glycolysis / Gluconeogenesis; Citrate cycle (TCA cycle); Pentose phosphate pathway; Ascorbate and aldarate metabolism; Ubiquinone and other terpenoid-quinone biosynthesis; Arginine biosynthesis; Purine metabolism; Alanine, aspartate and glutamate metabolism; Glycine, serine and threonine metabolism; Monobactam biosynthesis; Cysteine and methionine metabolism; Valine, leucine and isoleucine degradation; Valine, leucine and isoleucine biosynthesis; Lysine biosynthesis; Histidine metabolism; Tryptophan metabolism; Phenylalanine, tyrosine and tryptophan biosynthesis; Novobiocin biosynthesis; Cyanoamino acid metabolism; Starch and sucrose metabolism; Streptomycin biosynthesis; Glycerophospholipid metabolism; alpha-Linolenic acid metabolism; Glyoxylate and dicarboxylate metabolism; Butanoate metabolism; Riboflavin metabolism; Pantothenate and CoA biosynthesis; Porphyrin metabolism; Terpenoid backbone biosynthesis; Biosynthesis of various other secondary metabolites; Biosynthesis of various antibiotics
